Primary bile acid biosynthesis in Mycobacterium ulcerans
Subsystem of 1809.26 (emmamglass/ProbioticsAndWomensHealth), a genome-scale metabolic model of Mycobacterium ulcerans. It holds 9 reactions and 7 genes.
The model file names no subsystems; reactions are grouped by the subsystem or pathway that their identifiers have in BiGG, VMH, KEGG or MetaCyc, so a group may be only a fragment of its pathway.
The model names genes by KEGG entries, such as mmed:Mame_02196. These are probably homologs, not this organism's own genes.

1. Glycochenodeoxycholate amidohydrolase (rxn02795_c), EC 3.5.1.24
   Glycochenodeoxycholate + H2O <=> Chenodiol + Glycine  (cytosol)
   Genes: mmed:Mame_02196

2. Glycocholate amidohydrolase (rxn04068_c), EC 3.5.1.24
   Glycocholate + H2O <=> Cholate + Glycine  (cytosol)
   Genes: mmed:Mame_02196

3. Taurocholate amidohydrolase (rxn02015_c), EC 3.5.1.24
   Taurocholate + H2O <=> Taurine + Cholate  (cytosol)
   Genes: mmed:Mame_02196

4. chenodeoxycholoyltaurine amidohydrolase (rxn02796_c), EC 3.5.1.24, 3.5.1.74
   Taurochenodeoxycholate + H2O <=> Taurine + Chenodiol  (cytosol)
   Genes: mmed:Mame_02196

5. 3alpha,7alpha-dihydroxy-5beta-cholestanoyl-CoA 25-epimerase (rxn14274_c), EC 5.1.99.4
   (25R)-3alpha,7alpha-Dihydroxy-5beta-cholestanoyl-CoA <=> (25S)-3alpha,7alpha-Dihydroxy-5beta-cholestanoyl-CoA  (cytosol)
   Genes: thu:AC731_008135 or psuu:Psuf_000870 or nbr:O3I_017290 or mli:MULP_04897 or mul:MUL_0986

6. 3alpha,7alpha,12alpha-trihydroxy-5beta-cholestan-26-oyl-CoA25-epimerase (rxn14311_c), EC 5.1.99.4
   (25R)-3alpha,7alpha,12alpha-Trihydroxy-5beta-cholestan-26-oyl-CoA <=> (25S)-3alpha,7alpha,12alpha-Trihydroxy-5beta-cholestan-26-oyl-CoA  (cytosol)
   Genes: thu:AC731_008135 or psuu:Psuf_000870 or nbr:O3I_017290 or mli:MULP_04897 or mul:MUL_0986

7. 3Alpha,7Alpha,24-Trihydroxy-5Beta-Cholestanoyl-Coa Hydro-Lyase [3Alpha,7Alpha-Dihydroxy-5Beta-Cholest-24-Enoyl-Coa-Forming] (rxn03286_c), EC 4.2.1.107
   H2O + 3alpha,7alpha-Dihydroxy-5beta-cholest-24-enoyl-CoA <=> 3alpha,7alpha,24-Trihydroxy-5beta-cholestanoyl-CoA  (cytosol)
   Genes: pcay:FRD00_09620

8. (24R,25R)-3alpha,7alpha,12alpha,24-tetrahydroxy-5beta-cholestanoyl-CoA hydro-lyase (rxn15496_c), EC 4.2.1.107
   (24R,25R)-3alpha,7alpha,12alpha,24-Tetrahydroxy-5beta-cholestan-26- oyl-CoA <=> H2O + 3alpha,7alpha,12alpha-Trihydroxy-5beta-cholest-24-enoyl-CoA  (cytosol)
   Genes: pcay:FRD00_09620

9. 3alpha,7alpha,12alpha,24-tetrahydroxy-5beta-cholestanoyl-CoA:NAD+ oxidoreductase (rxn15495_c), EC 1.1.1.35
   NAD + (24R,25R)-3alpha,7alpha,12alpha,24-Tetrahydroxy-5beta-cholestan-26- oyl-CoA <=> 3alpha,7alpha,12alpha-Trihydroxy-5beta-24-oxocholestanoyl-CoA + NADH + H+  (cytosol)
   Genes: pcay:FRD00_09620

Genes: mmed:Mame_02196, thu:AC731_008135, psuu:Psuf_000870, nbr:O3I_017290, mli:MULP_04897, mul:MUL_0986, pcay:FRD00_09620